redball (asaldivar93/haematococcus_lacustris): G_Nicotinate and nicotinamide metabolism
Organism: an organism or community that the file does not name
15 reactions and 13 genes.

1. ATP:NAD+ 2'-phosphotransferase
   ATP + NAD+ -> ADP + H+ + NADP+  (cytoplasm)
   Genes: KAJ9508800.1 or KAJ9510169.1 or KAJ9510767.1 or KAJ9530053.1 or KAJ9505334.1 or KAJ9508800.1 or KAJ9510169.1 or KAJ9510767.1 or KAJ9530053.1 or KAJ9505334.1 or KAJ9508800.1 or KAJ9510169.1 or KAJ9510767.1 or KAJ9530053.1

2. deamido-NAD+:L-glutamine amido-ligase (AMP-forming), chloroplast, EC 6.3.5.1
   ATP + Deamino-NAD+ + L-Glutamine + H2O -> AMP + L-Glutamate + 2 H+ + NAD+ + Diphosphate  (chloroplast)
   Rhea 24384; MetaNetX MNXR97678

3. NADP+ 2'-phosphohydrolase
   NAD+ + Phosphate -> H2O + NADP+  (cytoplasm)

4. NADPH:NAD+ oxidoreductase, EC 1.6.1.1, 1.6.1.2, 1.6.1.3
   NAD+ + NADPH <-> NADH + NADP+  (mitochondrion)
   Rhea 11692; MetaNetX MNXR101898

5. NAD+ phosphohydrolase, EC 3.6.1.22, 3.6.1.9
   H2O + NAD+ -> AMP + 3 H+ + NMN  (cytoplasm)
   Genes: KAJ9506225.1
   Rhea 11800; MetaNetX MNXR101861

6. ATP:nicotinamide-nucleotide adenylyltransferase, EC 2.7.7.1, 2.7.7.18
   ATP + 2 H+ + NMN <-> NAD+ + Diphosphate  (cytoplasm)
   Rhea 21360; MetaNetX MNXR95841

7. nicotinamide phosphoribosyltransferase, EC 2.4.2.12
   NMN + Diphosphate <-> Nicotinamide + 5-Phospho-alpha-D-ribose 1-diphosphate  (cytoplasm)
   Genes: KAJ9525932.1 or KAJ9526323.1 or KAJ9526590.1 or KAJ9526610.1
   Rhea 16149; MetaNetX MNXR101911

8. nicotinamide amidohydrolase
   H2O + Nicotinamide -> Nicotinate + Ammonium  (cytoplasm)

9. nicotinamide ribonucleotide phosphohydrolase, EC 3.1.3.-, 3.1.3.5
   H2O + NMN -> Phosphate + N-Ribosylnicotinamide  (cytoplasm)
   Genes: KAJ9533032.1 or KAJ9533436.1 or KAJ9533839.1

10. ATP:nicotinamide-nucleotide adenylyltransferase, EC 2.7.7.1, 2.7.7.18
   ATP + H+ + Nicotinate D-ribonucleotide <-> Deamino-NAD+ + Diphosphate  (cytoplasm)

11. deamido-NAD+:L-glutamine amido-ligase (AMP-forming)
   ATP + Deamino-NAD+ + L-Glutamine + H2O -> AMP + L-Glutamate + H+ + NAD+ + Diphosphate  (cytoplasm)

12. deamino-NAD+ nucleotidohydrolase, EC 3.6.1.22, 3.6.1.9
   Deamino-NAD+ + H2O -> AMP + 2 H+ + Nicotinate D-ribonucleotide  (cytoplasm)
   Genes: KAJ9506225.1

13. nicotinate D-ribonucleotide phosphohydrolase
   H2O + Nicotinate D-ribonucleotide <-> Nicotinate D-ribonucleoside + Phosphate  (cytoplasm)
   Genes: KAJ9533032.1 or KAJ9533436.1 or KAJ9533839.1

14. nicotinate D-ribonucleotide synthase (ATP), EC 2.7.1.173
   ATP + Nicotinate D-ribonucleoside -> ADP + H+ + Nicotinate D-ribonucleotide  (cytoplasm)

15. deamido-NAD+:ammonia ligase (AMP-forming), EC 6.3.1.5, 6.3.5.1
   ATP + Deamino-NAD+ + Ammonium -> AMP + H+ + NAD+ + Diphosphate  (cytoplasm)
   Rhea 21188; MetaNetX MNXR101897

Genes: KAJ9508800.1, KAJ9510169.1, KAJ9510767.1, KAJ9530053.1, KAJ9505334.1, KAJ9506225.1, KAJ9525932.1, KAJ9526323.1, KAJ9526590.1, KAJ9526610.1, KAJ9533032.1, KAJ9533436.1, KAJ9533839.1